NAcetModel (HelgeMonsson/MasterThesis): Reactions with no subsystem
Organism: Escherichia coli str. K-12 substr. MG1655
15 reactions and 14 genes.

1. DsbC:glutathione thiotransferase (DSBCGT)
   Protein disulfide isomerase II (oxidized) + 2 Reduced glutathione => Protein disulfide isomerase II (reduced) + Oxidized glutathione  (periplasm)
   Genes: dsbC [b2893]

2. DsbD reductase (DSBDR)
   Fused thiol:disulfide interchange protein (oxidized) + Reduced thioredoxin => Fused thiol:disulfide interchange protein (reduced) + Oxidized thioredoxin  (cytosol)
   Genes: (trxC [b2582] and dsbD [b4136]) or (trxA [b3781] and dsbD [b4136])

3. DsbG:glutathione thiotransferase (DSBGGT)
   Periplasmic disulfide isomerase/thiol-disulphide oxidase (oxidized) + 2 Reduced glutathione => Periplasmic disulfide isomerase/thiol-disulphide oxidase (reduced) + Oxidized glutathione  (periplasm)
   Genes: dsbG [b0604]

4. Glutaredoxin reductase (GRXR), EC 1.8.4.2
   Glutaredoxin (oxidized) + 2 Reduced glutathione => Glutaredoxin (reduced) + Oxidized glutathione  (cytosol)
   Genes: grxB [b1064] or grxC [b3610] or grxD [b1654] or grxA [b0849]

5. NADH peroxidase (NADHPO), EC 1.11.1.1
   Hydrogen peroxide + H+ + Nicotinamide adenine dinucleotide - reduced => 2 H2O + Nicotinamide adenine dinucleotide  (cytosol)
   Genes: ahpF [b0606] and ahpC [b0605]

6. Phosphonate hydrogenase (periplasm) (PPTHpp)
   H2O + Phosphonate => Hydrogen + Phosphate  (periplasm)
   Genes: phoA [b0383]

7. Superoxide dismutase (SPODMpp), EC 1.15.1.1
   2 H+ + 2 Superoxide anion => Hydrogen peroxide + O2  (periplasm)
   Genes: sodC [b1646]

8. Tellurite methyltransferase (TEO2M)
   S-Adenosyl-L-methionine + Tellurite => S-Adenosyl-L-homocysteine + Methanetelluronate  (cytosol)
   Genes: tehB [b1430]

9. ForFixingMetaboliteIssue (FixingMetaboliteIssue)
   => BM_RNA + BM_DNA + BM_Protein + BM_Lipid + BM_CellWall + BM_Cofactor + BM_Inorganic  (cytosol) Closed in the default model.

10. New Biomass Reaction Rebuilt (NewBiomassReaction)
   0.148682 BM_RNA + 0.0785392 BM_DNA + 1.06327 BM_Protein + 0.0732784 BM_Lipid + 0.0621491 BM_CellWall + 0.00345248 BM_Cofactor + 0.00982506 BM_Inorganic + 75.3772 ATP + 70.0288 H2O => 75.3772 ADP + 75.3772 H+ + 75.3732 Phosphate  (cytosol)

11. Sum of RNA components of biomass going into the biomass reaction (RNAIntoBiomassReaction)
   0.809982 ATP + 0.617938 CTP + 0.995565 GTP + 0.666981 UTP => 3.09047 Diphosphate + BM_RNA  (cytosol)

12. Sum of DNA components of biomass going into the biomass reaction (DNAIntoBiomassReaction)
   0.798848 DATP + 0.824829 DCTP + 0.824829 DGTP + 0.798848 DTTP => 3.24736 Diphosphate + BM_DNA  (cytosol)

13. Sum of Protein components of biomass going into the biomass reaction (ProteinIntoBiomassReaction)
   0.760182 L-Alanine + 0.437727 L-Arginine + 0.356725 L-Asparagine + 0.356725 L-Aspartate + 0.135525 L-Cysteine + 0.389437 L-Glutamine + 0.389437 L-Glutamate + 0.906612 Glycine + 0.140198 L-Histidine + 0.429939 L-Isoleucine + 0.666718 L-Leucine + 0.507826 L-Lysine + 0.227432 L-Methionine + 0.274164 L-Phenylalanine + 0.327128 L-Proline + 0.31934 L-Serine + 0.375418 L-Threonine + 0.084119 L-Tryptophan + 0.204065 L-Tyrosine + 0.626216 L-Valine => BM_Protein  (cytosol)

14. Sum of Cofactor components of biomass going into the biomass reaction (CofactorIntoBiomassReaction)
   0.0645912 10-Formyltetrahydrofolate + 0.00753081 [2Fe-2S] iron-sulfur cluster + 0.0645912 2-Octaprenyl-6-hydroxyphenol + 0.0753081 [4Fe-4S] iron-sulfur cluster + 0.0645912 S-Adenosyl-L-methionine + 0.000579293 Biotin + 0.166836 Coenzyme A + 0.0645912 Flavin adenine dinucleotide oxidized + 0.0645912 5,10-Methylenetetrahydrofolate + 0.530343 Nicotinamide adenine dinucleotide + 0.129472 Nicotinamide adenine dinucleotide phosphate + 0.0645912 Protoheme + 0.0645912 Pyridoxal 5'-phosphate + 0.0645912 Riboflavin + 0.0645912 Siroheme + 0.0283854 Succinyl-CoA + 0.0645912 5,6,7,8-Tetrahydrofolate + 0.0645912 Thiamine diphosphate => BM_Cofactor  (cytosol)

15. Sum of Inorganic components of biomass going into the biomass reaction (InorganicIntoBiomassReaction)
   0.529768 Calcium + 0.529768 Chloride + 0.00254451 Co2+ + 0.0721624 Copper + 0.683456 Fe2+ + 0.794702 Fe3+ + 19.8668 Potassium + 0.882946 Magnesium + 0.0703303 Manganese + 0.000712464 Molybdate + 1.32447 Ammonium + 0.0328751 Nickel + 0.441524 Sulfate + 0.0347072 Zinc => BM_Inorganic  (cytosol)